One subsystem of SRR9205540.asm1 (Gibbons-Lab/2021_microbiome_course_data), a genome-scale metabolic model of an organism or community that the file does not name: 17 reactions and 9 genes.
The model file names no subsystems; reactions are grouped by the subsystem or pathway that their identifiers have in BiGG, VMH, KEGG or MetaCyc, so a group may be only a fragment of its pathway.

1. L-alanyl-gamma-L-glutamate peptidase, EC 3.4.13.18
   L-alanine-L-glutamate + H2O → L-Alanine + L-Glutamate  (cytosol)
   Genes: k141_58_13

2. Murein D,D-endopeptidase (murein3px4p) (periplasm)
   H2O + Two disacharide linked murein units, tripeptide crosslinked tetrapeptide (A2pm->D-ala) (middle of chain) → Two linked disacharide tetrapeptide and tripeptide murein units (uncrosslinked, middle of chain)  (periplasm)
   Genes: k141_32_63

3. Murein lytic transglycosylase (murein4p3p) (periplasm)
   Two linked disacharide tetrapeptide and tripeptide murein units (uncrosslinked, middle of chain) → N-Acetyl-D-glucosamine(anhydrous)N-Acetylmuramyl-tripeptide + N-Acetyl-D-glucosamine(anhydrous)N-Acetylmuramyl-tetrapeptide  (periplasm)
   Genes: k141_62_9

4. N-Acetyl-D-glucosamine(anhydrous)N-Acetylmuramyl-tripeptide amidase (periplasm)
   N-Acetyl-D-glucosamine(anhydrous)N-Acetylmuramyl-tripeptide + H2O → L-alanine-D-glutamate-meso-2,6-diaminoheptanedioate + N-Acetyl-D-glucosamine(anhydrous)N-Acetylmuramic acid  (periplasm)
   Genes: k141_65_37

5. N-Acetyl-D-glucosamine(anhydrous)N-Acetylmuramyl-tetrapeptide amidase (periplasm)
   N-Acetyl-D-glucosamine(anhydrous)N-Acetylmuramyl-tetrapeptide + H2O → L-alanine-D-glutamate-meso-2,6-diaminoheptanedioate-D-alanine + N-Acetyl-D-glucosamine(anhydrous)N-Acetylmuramic acid  (periplasm)
   Genes: k141_65_37

6. Tetrapeptide (LalaDgluMdapDala) transport via ABC system (periplasm)
   L-alanine-D-glutamate-meso-2,6-diaminoheptanedioate-D-alanine [periplasm] + ATP [cytosol] + H2O [cytosol] → L-alanine-D-glutamate-meso-2,6-diaminoheptanedioate-D-alanine [cytosol] + ADP [cytosol] + H+ [cytosol] + Phosphate [cytosol]

7. Tetrapeptide L,D-carboxypeptidase
   L-alanine-D-glutamate-meso-2,6-diaminoheptanedioate-D-alanine + H2O → L-alanine-D-glutamate-meso-2,6-diaminoheptanedioate + D-Alanine  (cytosol)
   Genes: k141_35_112

8. UDP-N-acetylmuramate:L-alanyl-gamma-D-glutamyl-meso-diaminopimelate ligase
   L-alanine-D-glutamate-meso-2,6-diaminoheptanedioate + ATP + UDP-N-acetylmuramate → ADP + H+ + Phosphate + UDP-N-acetylmuramoyl-L-alanyl-D-gamma-glutamyl-meso-2,6-diaminopimelate  (cytosol)
   Genes: k141_42_278

9. UDP-N-acetylmuramate:L-alanyl-gamma-D-glutamyl-meso-diaminopimelate-D-alanine ligase
   L-alanine-D-glutamate-meso-2,6-diaminoheptanedioate-D-alanine + ATP + UDP-N-acetylmuramate → ADP + H+ + Phosphate + UDP-N-acetylmuramoyl-L-alanyl-D-gamma-glutamyl-meso-2,6-diaminopimelate-D-alanine  (cytosol)
   Genes: k141_42_278

10. UDP-N-acetylmuramoyl-L-alanyl-D-gamma-glutamyl-meso-2,6-diaminopimelate-D-alanine L,D-carboxypeptidase
   H2O + UDP-N-acetylmuramoyl-L-alanyl-D-gamma-glutamyl-meso-2,6-diaminopimelate-D-alanine → D-Alanine + UDP-N-acetylmuramoyl-L-alanyl-D-gamma-glutamyl-meso-2,6-diaminopimelate  (cytosol)
   Genes: k141_35_112

11. Murein D,D-endopeptidase (murein5px4p) (periplasm)
   H2O + Two disacharide linked murein units, pentapeptide crosslinked tetrapeptide (A2pm->D-ala) (middle of chain) → Two linked disacharide pentapeptide and tetrapeptide murein units (uncrosslinked, middle of chain)  (periplasm)
   Genes: k141_32_63

12. Murein D,D-endopeptidase (murein4px4px4p) (periplasm)
   H2O + Three disacharide linked murein units (tetrapeptide crosslinked tetrapeptide (A2pm->D-ala) & tetrapeptide corsslinked tetrapeptide (A2pm->D-ala)) (middle of chain) → Three disacharide linked murein units (tetrapeptide crosslinked tetrapeptide (A2pm->D-ala), one uncrosslinked tetrapaptide) (middle of chain)  (periplasm)
   Genes: k141_32_63

13. Murein lytic transglycosylase (murein4px4p4p) (periplasm)
   Three disacharide linked murein units (tetrapeptide crosslinked tetrapeptide (A2pm->D-ala), one uncrosslinked tetrapaptide) (middle of chain) → N-Acetyl-D-glucosamine(anhydrous)N-Acetylmuramyl-tetrapeptide + Two disacharide linked murein units, tetrapeptide corsslinked tetrapeptide (A2pm->D-ala) (middle of chain)  (periplasm)
   Genes: k141_62_9

14. Murein D,D-endopeptidase (murein4px4p) (periplasm)
   H2O + Two disacharide linked murein units, tetrapeptide corsslinked tetrapeptide (A2pm->D-ala) (middle of chain) → Two linked disacharide tetrapeptide murein units (uncrosslinked, middle of chain)  (periplasm)
   Genes: k141_32_63

15. Murein lytic transglycosylase (murein4p4p) (periplasm)
   Two linked disacharide tetrapeptide murein units (uncrosslinked, middle of chain) → 2 N-Acetyl-D-glucosamine(anhydrous)N-Acetylmuramyl-tetrapeptide  (periplasm)
   Genes: k141_62_9

16. Murein L,D-endopeptidase (murein3px3p) (periplasm)
   H2O + Two disacharide linked murein units, tripeptide crosslinked tripeptide (A2pm->A2pm) (middle of chain) → Two linked disacharide tripeptide murein units (uncrosslinked, middle of chain)  (periplasm)
   Genes: k141_17_166 or k141_42_91 or k141_68_75

17. Murein lytic transglycosylase (murein3p3p) (periplasm)
   Two linked disacharide tripeptide murein units (uncrosslinked, middle of chain) → 2 N-Acetyl-D-glucosamine(anhydrous)N-Acetylmuramyl-tripeptide  (periplasm)
   Genes: k141_62_9

Subsystem: Murein Recycling